21025 (SBRG/Pseudomonas_putida_GEMs): Starch and sucrose metabolism
Organism: an organism or community that the file does not name
6 reactions and 4 genes.
The model file names no subsystems; reactions are grouped by the subsystem or pathway that their identifiers have in BiGG, VMH, KEGG or MetaCyc, so a group may be only a fragment of its pathway.

1. maltosyltransferase 4 units specific
   2 Alpha-maltose 1-phosphate => Glycogen 4 units linear glucan + 2 Phosphate  (cytosol)
   Genes: PP_4060

2. 1 4 alpha glucan branching enzyme glyg4n bglyg4n, EC 2.4.1.18
   Glycogen 4 units linear glucan => Branching glycogen 4 units  (cytosol)
   Genes: PP_4058

3. glycogen phosphorylase 4 units, EC 2.4.1.1
   Branching glycogen 4 units + 4 Phosphate => 4 D-Glucose 1-phosphate  (cytosol)
   Genes: PP_5041

4. glycogen debranching enzyme bglyg4n glyg4n
   Branching glycogen 4 units => Glycogen 4 units linear glucan  (cytosol)
   Genes: PP_4055

5. glycogen phosphorylase 4 units, EC 2.4.1.1
   Glycogen 4 units linear glucan + 4 Phosphate => 4 D-Glucose 1-phosphate  (cytosol)
   Genes: PP_5041

6. isoamylase, EC 3.2.1.68
   Branching glycogen 4 units + H2O => Maltotetraose  (cytosol)
   Genes: PP_4055

Genes: PP_4058, PP_5041, PP_4055, PP_4060